One subsystem of SRR9206146.asm1 (Gibbons-Lab/2021_microbiome_course_data), a genome-scale metabolic model of an organism or community that the file does not name: 29 reactions and 2 genes.
The model file names no subsystems; reactions are grouped by the subsystem or pathway that their identifiers have in BiGG, VMH, KEGG or MetaCyc, so a group may be only a fragment of its pathway.

- Chsterol c + NAD+ → Cholest-4-en-3-one + H+ + NADH in the cytosol. MNXR19104, encoded by k141_244_2.
- Cholest-4-en-3-one + NADH + O2 → H+ + H2O + 26-Hydroxycholest-4-en-3-one + NAD+ in the cytosol. MNXR19061, no gene assigned.
- 26-Hydroxycholest-4-en-3-one + NAD+ → H+ + NADH + 26-Oxocholest-4-en-3-one in the cytosol. CYP2, no gene assigned.
- H+ + NADH + O2 + 26-Oxocholest-4-en-3-one → 26-Carboxycholest-4-en-3-one + H2O + NAD+ in the cytosol. CYP3, no gene assigned.
- ATP + 26-Carboxycholest-4-en-3-one + CoA + 3 H+ → ADP + CoA-cholest-4-en-3-one C8 side chain + Phosphate in the cytosol. MNXR86378, no gene assigned.
- CoA-cholest-4-en-3-one C8 side chain + FAD → CoA-24-ene-cholest-4-en-3-one C8 side chain + FADH2 in the cytosol. MNXR87732, no gene assigned.
- CoA-24-ene-cholest-4-en-3-one C8 side chain + H2O ⇌ CoA-24-hydroxy-cholest-4-en-3-one C8 side chain in the cytosol. ECHA191, no gene assigned.
- CoA-24-hydroxy-cholest-4-en-3-one C8 side chain + NAD+ → H+ + NADH + CoA-24-one-cholest-4-en-3-one C8 side chain in the cytosol. FADB2, no gene assigned.
- CoA + CoA-24-one-cholest-4-en-3-one C8 side chain → CoA-cholest-4-en-3-one C5 side chain + Propanoyl-CoA in the cytosol. MNXR76950, no gene assigned.
- CoA-cholest-4-en-3-one C5 side chain + FAD → CoA-22-ene-cholest-4-en-3-one C5 side chain + FADH2 in the cytosol. MNXR87732, no gene assigned.
- CoA-22-ene-cholest-4-en-3-one C5 side chain + H2O ⇌ CoA-22-hydroxy-cholest-4-en-3-one C5 side chain in the cytosol. ECHA192, no gene assigned.
- CoA-22-hydroxy-cholest-4-en-3-one C5 side chain + NAD+ → H+ + NADH + CoA-22-one-cholest-4-en-3-one C5 side chain in the cytosol. FADB3, no gene assigned.
- CoA + CoA-22-one-cholest-4-en-3-one C5 side chain → Acetyl-CoA + CoA-cholest-4-en-3-one C3 side chain in the cytosol. MNXR22325, no gene assigned.
- CoA-cholest-4-en-3-one C3 side chain + FAD + H+ → CoA-20-ene-cholest-4-en-3-one C5 side chain + FADH2 in the cytosol. MNXR87738, no gene assigned.
- CoA-20-ene-cholest-4-en-3-one C5 side chain + H2O ⇌ CoA-20-hydroxy-cholest-4-en-3-one C5 side chain in the cytosol. ECHA193, no gene assigned.
- CoA-20-hydroxy-cholest-4-en-3-one C5 side chain → Androst-4-ene-3,17-dione + 4 H+ + Propanoyl-CoA in the cytosol. MNXR76960, no gene assigned.
- Androst-4-ene-3,17-dione + NAD+ → Androsta-1,4-diene-3,17-dione + H+ + NADH in the cytosol. MNXR85993, no gene assigned.
- Androsta-1,4-diene-3,17-dione + H+ + NADH + O2 → 9alpha-Hydroxyandrosta-1,4-diene-3,17-dione + H2O + NAD+ in the cytosol. R09860, no gene assigned.
- 9alpha-Hydroxyandrosta-1,4-diene-3,17-dione → Secophenol in the cytosol. MNXR19078, no gene assigned.
- Secophenol + Reduced FMN + O2 → 3,4-Dihydroxy-9,10-secoandrosta-1,3,5(10)-triene-9,17-dione + FMN C17H19N4O9P + H2O in the cytosol. MNXR75761, no gene assigned.
- 3,4-Dihydroxy-9,10-secoandrosta-1,3,5(10)-triene-9,17-dione + O2 → 9,10-disecoandrosta-1(10),2-dien-4-oate in the cytosol. R04597, no gene assigned.
- 9,10-disecoandrosta-1(10),2-dien-4-oate + H2O → (2Z,4Z)-2-Hydroxyhexa-2,4-dienoic acid + 3-[(3aS,4S,7aS)-7a-Methyl-1,5-dioxo-octahydro-1H-inden-4-yl]propanoic acid in the cytosol. MNXR76953, no gene assigned.
- H2O + (2Z,4Z)-2-Hydroxyhexa-2,4-dienoic acid → 4-Hydroxy-2-oxohexanoic acid + H+ in the cytosol. R09960, no gene assigned.
- ATP + CoA + 3 H+ + 3-[(3aS,4S,7aS)-7a-Methyl-1,5-dioxo-octahydro-1H-inden-4-yl]propanoic acid → AMP + 3-[(3aS,4S,7aS)-7a-Methyl-1,5-dioxo-octahydro-1H-inden-4-yl]propanoyl-CoA; + Diphosphate in the cytosol. MNXR22341, encoded by k141_372_123.
- H+ + 3-[(3aS,4S,7aS)-7a-Methyl-1,5-dioxo-octahydro-1H-inden-4-yl]propanoyl-CoA; + NADH → 5-hydroxy-3-[(3aS,4S,5R,7aS)-7a-methyl-1,5-dioxo-octahydro-1H-inden-4-yl]propanoyl-CoA + NAD+ in the cytosol. HIPB, no gene assigned.
- 5-hydroxy-3-[(3aS,4S,5R,7aS)-7a-methyl-1,5-dioxo-octahydro-1H-inden-4-yl]propanoyl-CoA + FAD → FADH2 + (2E)-3-[(3aS,4S,5R,7aS)-5-hydroxy-7a-methyl-1-oxo-octahydro-1H-inden-4-yl]prop-2-enoyl-CoA in the cytosol. MNXR87739, no gene assigned.
- H2O + (2E)-3-[(3aS,4S,5R,7aS)-5-hydroxy-7a-methyl-1-oxo-octahydro-1H-inden-4-yl]prop-2-enoyl-CoA → 3-[(3aS,4S,5R,7aS)-5-hydroxy-7a-methyl-1-oxo-octahydro-1H-inden-4-yl]-3-hydroxypropanoyl-CoA in the cytosol. MNXR84970, no gene assigned.
- 3-[(3aS,4S,5R,7aS)-5-hydroxy-7a-methyl-1-oxo-octahydro-1H-inden-4-yl]-3-hydroxypropanoyl-CoA + NAD+ → H+ + 3-[(3aS,4S,5R,7aS)-5-hydroxy-7a-methyl-1-oxo-octahydro-1H-inden-4-yl]-3-oxopropanoyl-CoA + NADH in the cytosol. MNXR22345, no gene assigned.
- H2O + 3-[(3aS,4S,5R,7aS)-5-hydroxy-7a-methyl-1-oxo-octahydro-1H-inden-4-yl]-3-oxopropanoyl-CoA → Acetyl-CoA + 3-[(3aS,4S,5R,7aS)-5-hydroxy-7a-methyl-1-oxo-octahydro-1H-indene-4-carboxylate in the cytosol. HIAA, no gene assigned.

Genes: k141_244_2, k141_372_123

Subsystem: Cholesterol degradation